Tryptophan metabolism in Escherichia coli DEC10C
Subsystem of AGORA2 Escherichia coli DEC10C, a genome-scale metabolic model of Escherichia coli DEC10C, version 2.01. It holds 18 reactions and 23 genes.

- 5-hydroxy-L-tryptophan + proton → Carbon dioxide + Serotonin in the cytosol. 5-Hydroxy-L-Tryptophan Decarboxy-Lyase (EC 4.1.1.28), encoded by WP_001005579.1 or BD55_RS27170. MetaNetX MNXR95078.
- 5-hydroxykynurenine + proton → 5-Hydroxykynurenamine + Carbon dioxide in the cytosol. 5-Hydroxykynurenamine Decarboxy-Lyase (EC 4.1.1.28), encoded by WP_001005579.1 or BD55_RS27170. MetaNetX MNXR279.
- 2 Acetyl-CoA ⇌ Acetoacetyl-CoA + Coenzyme A in the cytosol. Acetyl Coenzyme A C-Acetyltransferase (EC 2.3.1.9), encoded by (BD55_RS02500 or BD55_RS17960) or (BD55_RS17960 or BD55_RS02500 or BD55_RS21125). Rhea 21039; KEGG R00238; MetaNetX MNXR95194.
- chorismate + L-glutamine → anthranilate + L-glutamate + proton + Pyruvate in the cytosol. anthranilate synthase (EC 4.1.3.27), encoded by 868182.3.2155_2_5.peg or 868182.3.2156_1.peg or 868182.3.2157_1.peg. MetaNetX MNXR32743.
- anthranilate + 5-Phospho-alpha-D-ribose 1-diphosphate → Diphosphate + N-(5-Phospho-D-ribosyl)anthranilate in the cytosol. anthranilate phosphoribosyltransferase (EC 2.4.2.18), encoded by 868182.3.2155_2_5.peg. MetaNetX MNXR68365.
- N-(5-Phospho-D-ribosyl)anthranilate ⇌ 1-(2-Carboxyphenylamino)-1-deoxy-D-ribulose 5-phosphate in the cytosol. phosphoribosylanthranilate isomerase (EC 5.3.1.24), encoded by 868182.3.2154_9_6.peg. MetaNetX MNXR4422.
- 1-(2-Carboxyphenylamino)-1-deoxy-D-ribulose 5-phosphate + proton → C-(3-Indolyl)-glycerol 3-phosphate + Carbon dioxide + Water in the cytosol. indole-3-glycerol-phosphate synthase (EC 4.1.1.48), encoded by 868182.3.2154_9_6.peg. MetaNetX MNXR3091.
- C-(3-Indolyl)-glycerol 3-phosphate + L-serine → Glyceraldehyde 3-phosphate + Water + L-tryptophan in the cytosol. tryptophan synthase (indoleglycerol phosphate) (EC 4.2.1.20), encoded by 868182.3.2152_10.peg or 868182.3.2153_11.peg. MetaNetX MNXR7565.
- C-(3-Indolyl)-glycerol 3-phosphate ⇌ Glyceraldehyde 3-phosphate + Indole in the cytosol. (1S,2R)-1-C-(indol-3-yl)glycerol 3-phosphate (EC 4.2.1.20), encoded by (BD55_RS10740 and BD55_RS10745) or BD55_RS03440. MetaNetX MNXR9546.
- Indole + L-serine → Water + L-tryptophan in the cytosol. tryptophan synthase (indole) (EC 4.2.1.122, 4.2.1.20), encoded by (BD55_RS10740 and BD55_RS10745) or BD55_RS03440.
- proton + L-tryptophan → Carbon dioxide + Tryptamine in the cytosol. L-Tryptophan Decarboxy-Lyase (EC 4.1.1.28), encoded by WP_001005579.1 or BD55_RS27170. Rhea 30342; KEGG R00685; MetaNetX MNXR101250.
- O2 + L-tryptophan → Carbon dioxide + Water + Indole-3-acetamide in the cytosol. Tryptophan 2-monooxygenase (EC 1.13.12.3), no gene assigned. MetaNetX MNXR7538.
- Water + L-tryptophan → Indole + Ammonium + Pyruvate in the cytosol. Tryptophanase (L-tryptophan) irreversible, no gene assigned.
- chorismate + Ammonium → anthranilate + Water + proton + Pyruvate in the cytosol. anthranilate synthase 2 (EC 4.1.3.27), encoded by (BD55_RS10755 and unknown gene) or (WP_000052197.1 or BD55_RS03275). MetaNetX MNXR81688.
- 5-(beta-Formylethyl)-4,6-dihydroxypicolinate + Water + Nicotinamide adenine dinucleotide phosphate ⇌ 5-(beta-Carboxyethyl)-4,6-dihydroxypicolinate + 2 proton + Nicotinamide adenine dinucleotide phosphate - reduced in the cytosol. 5-(2-Formylethyl)-4,6-dihydroxypicolinate: NADP+ Oxidoreductase, encoded by WP_000799956.1 or WP_001289165.1 or BD55_RS24280.
- 5-(beta-Formylethyl)-4,6-dihydroxypicolinate + Water + Nicotinamide adenine dinucleotide ⇌ 5-(beta-Carboxyethyl)-4,6-dihydroxypicolinate + 2 proton + Nicotinamide adenine dinucleotide - reduced in the cytosol. 5-(2-Formylethyl)-4,6-dihydroxypicolinate: NAD+ Oxidoreductase, encoded by WP_000799956.1 or WP_001289165.1 or BD55_RS24280.
- 2 3-hydroxyanthranilate + 4 O2 → Cinnavalininate + 2 Hydrogen peroxide + 4 proton + 2 superoxide in the cytosol. Catalase (EC 1.11.1.6), encoded by BD55_RS13440 or BD55_RS24925. KEGG R02670.
- cis,cis-2-amino-3-(3-oxoprop-1-enyl)but-2-enedioate + proton → 2-aminomuconate 6-semialdehyde(1-) + Carbon dioxide in the cytosol. Picolinic Acid Decarboxylase (EC 4.1.1.45), encoded by WP_001265681.1. Rhea 16560; KEGG R04323; MetaNetX MNXR102410.

Genes: WP_001005579.1, BD55_RS27170, BD55_RS02500, BD55_RS17960, BD55_RS21125, 868182.3.2155_2_5.peg, 868182.3.2156_1.peg, 868182.3.2157_1.peg, BD55_RS10755, WP_000052197.1, BD55_RS03275, WP_000799956.1, WP_001289165.1, BD55_RS24280, BD55_RS13440, BD55_RS24925, 868182.3.2154_9_6.peg, WP_001265681.1, 868182.3.2152_10.peg, 868182.3.2153_11.peg, BD55_RS10740, BD55_RS10745, BD55_RS03440